Streptomycin biosynthesis in an organism or community that the file does not name
Subsystem of Pseudomonas_E_iridis_S13_bc10_testmultiplegenomes (TheMEMOLab/SalmonMicrobialGenomeAtlas_SMGA), a genome-scale metabolic model of an organism or community that the file does not name. It holds 6 reactions and 10 genes.
The model file names no subsystems; reactions are grouped by the subsystem or pathway that their identifiers have in BiGG, VMH, KEGG or MetaCyc, so a group may be only a fragment of its pathway.

- ATP + D-Glucose <-> H+ + ADP + D-Glucose 6-phosphate in the cytosol. ATP D glucose 6 phosphotransferase (EC 2.7.1.1, 2.7.1.2), encoded by Pseudomonas_E_iridis_S13_bc10__testmultiplegenomes.RAST.CDS.115.
- H2O + 1D-myo-Inositol 3-phosphate -> Phosphate + Myo-Inositol in the cytosol. 1D myo Inositol 3 phosphate phosphohydrolase (EC 3.1.3.25), encoded by Pseudomonas_E_iridis_S13_bc10__testmultiplegenomes.RAST.CDS.5675.
- D-Glucose 1-phosphate + DTTP -> Diphosphate + DTDPglucose in the cytosol. dTTP alpha D glucose 1 phosphate thymidylyltransferase (EC 2.7.7.24), encoded by Pseudomonas_E_iridis_S13_bc10__testmultiplegenomes.RAST.CDS.428.
- DTDPglucose -> H2O + DTDP-4-dehydro-6-deoxy-D-glucose in the cytosol. dTDPglucose 4 6 hydro lyase (EC 4.2.1.46), encoded by Pseudomonas_E_iridis_S13_bc10__testmultiplegenomes.RAST.CDS.426 or Pseudomonas_E_iridis_S13_bc10__testmultiplegenomes.RAST.CDS.2217.
- DTDP-4-dehydro-6-deoxy-D-glucose <-> DTDP-4-dehydro-6-deoxy-L-mannose in the cytosol. dTDP 4 dehydro 6 deoxy D glucose 3 5 epimerase (EC 5.1.3.13), encoded by Pseudomonas_E_iridis_S13_bc10__testmultiplegenomes.RAST.CDS.4193 or Pseudomonas_E_iridis_S13_bc10__testmultiplegenomes.RAST.CDS.444 or Pseudomonas_E_iridis_S13_bc10__testmultiplegenomes.RAST.CDS.2939.
- NADP+ + DTDP-L-rhamnose <-> H+ + NADPH + DTDP-4-dehydro-6-deoxy-L-mannose in the cytosol. dTDP 6 deoxy L mannose NADP plus 4 oxidoreductase (EC 1.1.1.133), encoded by Pseudomonas_E_iridis_S13_bc10__testmultiplegenomes.RAST.CDS.427 or Pseudomonas_E_iridis_S13_bc10__testmultiplegenomes.RAST.CDS.5227.

Genes: Pseudomonas_E_iridis_S13_bc10__testmultiplegenomes.RAST.CDS.115, Pseudomonas_E_iridis_S13_bc10__testmultiplegenomes.RAST.CDS.5675, Pseudomonas_E_iridis_S13_bc10__testmultiplegenomes.RAST.CDS.428, Pseudomonas_E_iridis_S13_bc10__testmultiplegenomes.RAST.CDS.426, Pseudomonas_E_iridis_S13_bc10__testmultiplegenomes.RAST.CDS.2217, Pseudomonas_E_iridis_S13_bc10__testmultiplegenomes.RAST.CDS.4193, Pseudomonas_E_iridis_S13_bc10__testmultiplegenomes.RAST.CDS.444, Pseudomonas_E_iridis_S13_bc10__testmultiplegenomes.RAST.CDS.2939, Pseudomonas_E_iridis_S13_bc10__testmultiplegenomes.RAST.CDS.427, Pseudomonas_E_iridis_S13_bc10__testmultiplegenomes.RAST.CDS.5227